Drug metabolism - cytochrome P450 in an organism or community that the file does not name
Subsystem of test (arendma/Crekapp), a genome-scale metabolic model of an organism or community that the file does not name. It holds 11 reactions and 6 genes.

1. citalopram demethylase (CITALDM), EC 1.14.14.1
   Citalopram + O2 → Demethylcitalopram + Formate + H+  (cytosol)
   Genes: A8ITR3 or A0A2K3DLL4 or A0A2K3DLJ7

2. demethylcitalopram demethylase (DMCITALDM), EC 1.14.14.1
   Demethylcitalopram + O2 → Didemethylcitalopram + Formate + H+  (cytosol)
   Genes: A8ITR3 or A0A2K3DLL4 or A0A2K3DLJ7

3. didemethylcitalopram:oxygen oxidoreductase (deaminating) (DDMCITALOR), EC 1.4.3.4
   Didemethylcitalopram + H2O + O2 → Citalopram aldehyde + Hydrogen peroxide + Ammonium  (cytosol)
   Genes: A0A2K3DDL8

4. citalopram aldehyde:oxygen oxidoreductase (CITALALDOR), EC 1.2.3.1
   Citalopram aldehyde + H2O + O2 → Citalopram propionic acid + H+ + Hydrogen peroxide  (cytosol)
   Genes: A0A2K3D7P3 or A0A2K3D7P2

5. demethylcitalopram:oxygen oxidoreductase (deaminating) (DMCITALOR), EC 1.4.3.4
   Demethylcitalopram + H2O + O2 → Citalopram aldehyde + Hydrogen peroxide + Methylamine  (cytosol)
   Genes: A0A2K3DDL8

6. citalopram monooxygenase (CITALMO), EC 1.14.14.1
   Citalopram + NADH + O2 → Citalopram N-oxide + H2O + NAD+  (cytosol)
   Genes: A8ITR3 or A0A2K3DLL4 or A0A2K3DLJ7

7. citalopram:oxygen oxidoreductase (deaminating) (CITALOR), EC 1.4.3.4
   Citalopram + H2O + O2 → Citalopram aldehyde + dimethylamine + Hydrogen peroxide  (cytosol)
   Genes: A0A2K3DDL8

8. lidocaine amidohydrolase (LIDOAMH), EC 3.1.1.1
   H2O + Lidocaine → 2,6-Dimethylaniline + N,N-Diethylglycine + H+  (extra-organism)

9. lidocaine demethylase (LIDODM), EC 1.14.14.1
   Lidocaine + 2 O2 → 2 Formate + 2 H+ + Monoethylglycinexylidide  (cytosol)
   Genes: A8ITR3 or A0A2K3DLL4 or A0A2K3DLJ7

10. lidocaine monooxygenase (LIDOMO), EC 1.14.14.1
   H+ + Lidocaine + NADPH + O2 → 3-Hydroxylidocaine + H2O + NADP+  (cytosol)
   Genes: A8ITR3 or A0A2K3DLL4 or A0A2K3DLJ7

11. monoethylglycinexylidide amidohydrolase (MEGLYXYLAMH), EC 3.1.1.1
   H2O + Monoethylglycinexylidide → 2,6-Dimethylaniline + N-Ethylglycine + H+  (extra-organism)